One subsystem of SRR9220508.asm1 (Gibbons-Lab/2021_microbiome_course_data), a genome-scale metabolic model of an organism or community that the file does not name: 141 reactions and 14 genes.
The model file names no subsystems; reactions are grouped by the subsystem or pathway that their identifiers have in BiGG, VMH, KEGG or MetaCyc, so a group may be only a fragment of its pathway.

1. 3R 3 Hydroxypentanoyl CoA reductase
   3-Hydroxypentoyl-CoA + NADP+ → 3 Oxopentanoyl CoA + H+ + NADPH  (cytosol)
   Genes: k141_94_5

2. 3 Oxopentanoyl CoA thiolase
   3 Oxopentanoyl CoA + CoA → Acetyl-CoA + Propanoyl-CoA  (cytosol)
   Genes: k141_94_6

3. Fatty acid synthase  n C80   lumped reaction, EC 2.3.1.85
   Acetyl-CoA + 8 H+ + 3 Malonyl CoA + 6 NADPH → 3 CO2 + 4 CoA + 2 H2O + 6 NADP+ + Octanoate (n-C8:0)  (cytosol)
   Genes: k141_136_35

4. Fatty acid synthase  n C100, EC 2.3.1.85
   3 H+ + Malonyl CoA + 2 NADPH + Octanoate (n-C8:0) → CO2 + CoA + Decanoate (n-C10:0) + H2O + 2 NADP+  (cytosol)
   Genes: k141_136_35

5. Fatty acid synthase  n C120, EC 2.3.1.85
   Decanoate (n-C10:0) + 3 H+ + Malonyl CoA + 2 NADPH → CO2 + CoA + Dodecanoate (n-C12:0) + H2O + 2 NADP+  (cytosol)
   Genes: k141_136_35

6. Fatty acid synthase  n C140, EC 2.3.1.85
   Dodecanoate (n-C12:0) + 3 H+ + Malonyl CoA + 2 NADPH → CO2 + CoA + H2O + 2 NADP+ + Tetradecanoate (n-C14:0)  (cytosol)
   Genes: k141_136_35 or k141_90_65

7. Fatty acid oxidation (tetradecanoate)
   ATP + 7 CoA + 6 FAD + 6 H2O + 6 NAD+ + Tetradecanoate (n-C14:0) → 7 Acetyl-CoA + AMP + 6 FADH2 + 6 H+ + 6 NADH + Diphosphate  (cytosol)
   Genes: k141_136_96 and k141_76_16

8. Fatty acid synthase  n C160, EC 2.3.1.85
   3 H+ + Malonyl CoA + 2 NADPH + Tetradecanoate (n-C14:0) → CO2 + CoA + H2O + Hexadecanoate (n-C16:0) + 2 NADP+  (cytosol)
   Genes: k141_136_35

9. Fatty acid oxidation (n-C16:0)
   ATP + 8 CoA + 7 FAD + 7 H2O + Hexadecanoate (n-C16:0) + 7 NAD+ → 8 Acetyl-CoA + AMP + 7 FADH2 + 7 H+ + 7 NADH + Diphosphate  (cytosol)
   Genes: k141_136_96 and k141_76_16

10. Fatty acid synthase  n C180, EC 2.3.1.85
   3 H+ + Hexadecanoate (n-C16:0) + Malonyl CoA + 2 NADPH → CO2 + CoA + H2O + 2 NADP+ + Octadecanoate (n-C18:0)  (cytosol)
   Genes: k141_136_35

11. Fatty acid oxidation (octadecanoate)
   ATP + 9 CoA + 8 FAD + 8 H2O + 8 NAD+ + Octadecanoate (n-C18:0) → 9 Acetyl-CoA + AMP + 8 FADH2 + 8 H+ + 8 NADH + Diphosphate  (cytosol)
   Genes: k141_136_96 and k141_76_16

12. Fatty acid synthase  n C181
   4 H+ + Hexadecanoate (n-C16:0) + Malonyl CoA + 3 NADPH + O2 → CO2 + CoA + 3 H2O + 3 NADP+ + Octadecenoate (n-C18:1)  (cytosol)
   Genes: k141_136_35

13. FAO10
   ATP + 9 CoA + 7 FAD + 8 H2O + 8 NAD+ + Octadecenoate (n-C18:1) → 9 Acetyl-CoA + AMP + 7 FADH2 + 8 H+ + 8 NADH + Diphosphate  (cytosol)
   Genes: k141_136_96 and k141_76_16

14. Fatty acid synthase  n C161
   4 H+ + Malonyl CoA + 3 NADPH + O2 + Tetradecanoate (n-C14:0) → CO2 + CoA + 3 H2O + Hexadecenoate (n-C16:1) + 3 NADP+  (cytosol)
   Genes: k141_136_35

15. FAO11
   ATP + 8 CoA + 6 FAD + 7 H2O + Hexadecenoate (n-C16:1) + 7 NAD+ → 8 Acetyl-CoA + AMP + 6 FADH2 + 7 H+ + 7 NADH + Diphosphate  (cytosol)
   Genes: k141_136_96 and k141_76_16

16. Long-Chain-Fatty-Acid Coenzyme A Ligase
   ATP + CoA + Dodecanoate (n-C12:0) → AMP + Dodecanoyl-CoA (n-C12:0CoA) + Diphosphate  (cytosol)
   Genes: k141_136_77 or k141_65_174 or k141_86_26

17. Acyl CoA dehydrogenase  acyl CoA dehydrogenase  oleicyl CoA   C181d9
   FAD + Octadecenoyl-CoA (n-C18:1CoA) ⇌ FADH2 + Trans cis octadeca 2 9 dienoyl CoA  (cytosol)
   Genes: k141_153_32

18. 3 hydroxyacyl CoA dehydratase  3 hydroxy  9Z  octadecenyl CoA
   S 3 hydroxy 9Z octadecenyl CoA ⇌ H2O + Trans cis octadeca 2 9 dienoyl CoA  (cytosol)
   Genes: k141_129_212 or k141_94_5

19. 3 hydroxyacyl CoA dehydratase  3 hydroxy  11Z  octadecenyl CoA
   3 hydroxy 11Z octadecenyl CoA ⇌ H2O + Trans cis octadeca 2 11 dienoyl CoA  (cytosol)
   Genes: k141_129_212 or k141_94_5

20. Acyl CoA dehydrogenase  vaccenyl CoA
   FAD + Vaccenyl coenzyme A ⇌ FADH2 + Trans cis octadeca 2 11 dienoyl CoA  (cytosol)
   Genes: k141_153_32

21. 3 hydroxyacyl CoA dehydratase  3 hydroxy  9Z  hexadecenyl CoA
   S 3 hydroxy 9Z hexadecenyl CoA ⇌ H2O + (E)-hexadec-2-enoyl-CoA  (cytosol)
   Genes: k141_129_212 or k141_94_5

22. Acyl CoA dehydrogenase  cis hexadec 9 enoyl CoA
   FAD + Hexadecenoyl-CoA (n-C16:1CoA) ⇌ FADH2 + (E)-hexadec-2-enoyl-CoA  (cytosol)
   Genes: k141_153_32

23. 3 hydroxyacyl CoA dehydratase  3 hydroxy  7Z  tetradecenyl CoA
   S 3 hydroxy 7Z tetradecenyl CoA ⇌ H2O + Trans cis tetradeca 2 7 dienoyl CoA  (cytosol)
   Genes: k141_129_212 or k141_94_5

24. Acyl CoA dehydrogenase  cis tetradec 7 enoyl CoA
   FAD + Tetradecenoyl-CoA (n-C14:1CoA) ⇌ FADH2 + Trans cis tetradeca 2 7 dienoyl CoA  (cytosol)
   Genes: k141_153_32

25. 3 hydroxyacyl CoA dehydratase  3 hydroxy  5Z  dodedecenyl CoA
   S 3 hydroxy 5Z dodedecenyl CoA ⇌ Trans cis dodedeca 2 5 dienoyl CoA + H2O  (cytosol)
   Genes: k141_129_212 or k141_94_5

26. Acyl CoA dehydrogenase  cis dodedec 5 enoyl CoA  C121d5
   Cis dodedec 5 enoyl CoA + FAD + H+ ⇌ Trans cis dodedeca 2 5 dienoyl CoA + FADH2  (cytosol)
   Genes: k141_153_32

27. 3 hydroxyacyl CoA dehydratase  3 hydroxy  7Z  hexadecenyl CoA
   S 3 hydroxy 7Z hexadecenyl CoA ⇌ H2O + Trans cis hexadeca 2 7 dienoyl CoA  (cytosol)
   Genes: k141_129_212 or k141_94_5

28. Acyl CoA dehydrogenase  cis hexadec 7 enoyl CoA
   FAD + Cis hexadec 7 enoyl CoA ⇌ FADH2 + Trans cis hexadeca 2 7 dienoyl CoA  (cytosol)
   Genes: k141_153_32

29. 3 hydroxyacyl CoA dehydratase  3 hydroxy  5Z  tetradecenyl CoA
   3-hydroxy-(5Z)-dodecenoyl-CoA ⇌ H2O + Trans cis tetradeca 2 5 dienoyl CoA  (cytosol)
   Genes: k141_129_212 or k141_94_5

30. Acyl CoA dehydrogenase  cis tetradec 5 enoyl CoA
   FAD + Cis tetradec 5 enoyl CoATetradecenoyl CoA n C141d5CoA ⇌ FADH2 + Trans cis tetradeca 2 5 dienoyl CoA  (cytosol)
   Genes: k141_153_32

31. 3 hydroxyacyl CoA dehydratase  3 hydroxy  6Z  octadecenyl CoA
   S 3 hydroxy 6Z octadecenyl CoA ⇌ H2O + Trans cis octadeca 2 6 dienoyl CoA  (cytosol)
   Genes: k141_129_212 or k141_94_5

32. Acyl CoA dehydrogenase  petroselenyl CoA
   FAD + Petroselenic coenzyme A + 2 H+ ⇌ FADH2 + Trans cis octadeca 2 6 dienoyl CoA  (cytosol)
   Genes: k141_153_32

33. 3 hydroxyacyl CoA dehydratase  3 hydroxy  4Z  hexadecenyl CoA
   S 3 hydroxy 4Z hexadecenyl CoA ⇌ H2O + Trans cis hexadeca 2 4 dienoyl CoA  (cytosol)
   Genes: k141_129_212 or k141_94_5

34. Acyl CoA dehydrogenase  cis hexadec 4 enoyl CoA
   FAD + Cis hexadec 4 enoyl CoA + H+ ⇌ FADH2 + Trans cis hexadeca 2 4 dienoyl CoA  (cytosol)
   Genes: k141_153_32

35. 3 hydroxyacyl CoA dehydratase  3 hydroxy  9Z 12Z  octadec dienyl CoA
   S 3 hydroxy 9Z 12Z octadecedienyl CoA ⇌ H2O + Trans cis cis octadeca 2 9 12 trienoyl CoA  (cytosol)
   Genes: k141_129_212 or k141_94_5

36. Acyl CoA dehydrogenase  linoleic coenzyme A
   FAD + Linoleic coenzyme A ⇌ FADH2 + Trans cis cis octadeca 2 9 12 trienoyl CoA + 2 H+  (cytosol)
   Genes: k141_153_32

37. 3 hydroxyacyl CoA dehydratase  3 hydroxy  7Z 10Z  hexadec dienyl CoA
   3-hydroxy-(7Z,10Z)-hexadecadienoyl-CoA ⇌ H2O + Trans cis cis hexadeca 2 7 10 trienoyl CoA  (cytosol)
   Genes: k141_129_212 or k141_94_5

38. Acyl CoA dehydrogenase  cis cis hexadec 7 10 dienoyl CoA
   FAD + Cis cis hexadec 7 10 dienoyl CoA ⇌ FADH2 + Trans cis cis hexadeca 2 7 10 trienoyl CoA  (cytosol)
   Genes: k141_153_32

39. 3 hydroxyacyl CoA dehydratase  3 hydroxy  5Z 8Z  tetradec dienyl CoA
   S 3 hydroxy 5Z 8Z tetradecedienyl CoA ⇌ H2O + Trans cis cis tetradec 2 5 8 trienoyl CoA  (cytosol)
   Genes: k141_129_212 or k141_94_5

40. Acyl CoA dehydrogenase  cis cis tetradec 5 8 dienoyl CoA
   FAD + Cis cis tetradec 5 8 dienoyl CoA ⇌ FADH2 + Trans cis cis tetradec 2 5 8 trienoyl CoA  (cytosol)
   Genes: k141_153_32

41. 3 hydroxyacyl CoA dehydratase  3 hydroxy  6Z  dodedecenyl CoA
   S 3 hydroxy 6Z dodedecenyl CoA ⇌ Trans cis dodedec 2 6 dienoyl CoA + H2O  (cytosol)
   Genes: k141_129_212 or k141_94_5

42. 3 hydroxyacyl CoA dehydratase  3 hydroxy  4Z  decenyl CoA
   3 Hydroxy 4Z decenoyl CoA ⇌ 2 trans 4 cis decadienoyl CoA + H2O  (cytosol)
   Genes: k141_129_212 or k141_94_5

43. 2 4 dienoyl CoA reductase
   2 trans 4 cis decadienoyl CoA + H+ + NADPH → Trans-Dec-2-enoyl-CoA + NADP+  (cytosol)
   Genes: k141_80_46

44. Acyl CoA dehydrogenase  4 cis decenoyl CoA
   4 cis decenoyl CoA + FAD + 2 H+ ⇌ 2 trans 4 cis decadienoyl CoA + FADH2  (cytosol)
   Genes: k141_153_32

45. Fatty acid  CoA ligase  tetradecenoate, EC 6.2.1.3
   ATP + CoA + Tetradecenoate (n-C14:1) → AMP + Diphosphate + Tetradecenoyl-CoA (n-C14:1CoA)  (cytosol)
   Genes: k141_136_77 or k141_65_174 or k141_86_26

46. Fatty acid CoA ligase  octadecenoate transport via vectoral Co A coupling
   ATP [cytosol] + CoA [cytosol] + H+ [periplasm] + Vaccenic acid [periplasm] → AMP [cytosol] + H+ [cytosol] + Diphosphate [cytosol] + Vaccenyl coenzyme A [cytosol]
   Genes: k141_65_174

47. Palmitoyl Coenzyme A Hydrolase
   H2O + Vaccenyl coenzyme A → CoA + H+ + Vaccenic acid  (cytosol)
   Genes: k141_167_42

48. Fatty acid CoA ligase  petroselenic acid transport via vectoral Co A coupling
   ATP [cytosol] + CoA [cytosol] + H+ [periplasm] + Petroselaidic acid [periplasm] → AMP [cytosol] + H+ [cytosol] + Diphosphate [cytosol] + Petroselenic coenzyme A [cytosol]
   Genes: k141_65_174

49. Fatty acid CoA ligase  linoleic acid transport via vectoral Co A coupling
   ATP [cytosol] + CoA [cytosol] + H+ [periplasm] + Linoleic acid (all cis C18:2) n-6 [periplasm] → AMP [cytosol] + H+ [cytosol] + Linoleic coenzyme A [cytosol] + Diphosphate [cytosol]
   Genes: k141_65_174

50. Linoleoyl-CoA hydrolase (18:2(9Z,12Z)), EC 3.1.2.2
   H2O + Linoleic coenzyme A → CoA + H+ + Linoleic acid (all cis C18:2) n-6  (cytosol)
   Genes: k141_167_42

51. Fatty acid  CoA ligase  hexanoate
   ATP + CoA + Hexanoate (n-C6:0) → AMP + Hexanoyl-CoA (n-C6:0CoA) + Diphosphate  (cytosol)
   Genes: k141_65_174

52. Fatty acid  CoA ligase  heptanoate transport via vectoral Co A coupling
   ATP [cytosol] + CoA [cytosol] + H+ [periplasm] + Heptanoate [periplasm] → AMP [cytosol] + H+ [cytosol] + Heptanoyl-COA [cytosol] + Diphosphate [cytosol]
   Genes: k141_65_174

53. Acyl CoA dehydrogenase  heptanoyl CoA
   FAD + Heptanoyl-COA + 2 H+ ⇌ FADH2 + Hep 2 enoyl CoA  (cytosol)
   Genes: k141_153_32

54. 3 hydroxyacyl CoA dehydratase  3 hydroxyheptanoyl CoA
   H2O + Hep 2 enoyl CoA ⇌ 3 Hydroxyheptanoyl CoA  (cytosol)
   Genes: k141_129_212 or k141_94_5

55. 3 hydroxyacyl CoA dehydrogenase   3 oxoheptaryl CoA
   3 Hydroxyheptanoyl CoA + NAD+ → 3 oxoheptanoyl CoA + H+ + NADH  (cytosol)
   Genes: k141_94_5

56. Acetyl CoA C acyltransferase  3 oxoheptaryl CoA
   3 oxoheptanoyl CoA + CoA → Acetyl-CoA + Pentanoyl-CoA  (cytosol)
   Genes: k141_111_28 or k141_94_6

57. Fatty acid CoA thioesterase  pentanoate
   H2O + Pentanoyl-CoA → CoA + H+ + Pentanoate  (cytosol)
   Genes: k141_167_42

58. Fatty acid  CoA ligase  pentanoate
   ATP + CoA + Pentanoate → AMP + Diphosphate + Pentanoyl-CoA  (cytosol)
   Genes: k141_65_174

59. Fatty acid CoA thioesterase  heptanoate
   H2O + Heptanoyl-COA → CoA + H+ + Heptanoate  (cytosol)
   Genes: k141_167_42

60. Acyl-CoA synthetase (7:0)
   ATP + CoA + Heptanoate → AMP + Heptanoyl-COA + Diphosphate  (cytosol)
   Genes: k141_65_174

61. Fatty acid  CoA ligase  nonanoic acid transport via vectoral Co A coupling
   ATP [cytosol] + CoA [cytosol] + H+ [periplasm] + Nonanoate [periplasm] → AMP [cytosol] + H+ [cytosol] + Nonanoyl CoA [cytosol] + Diphosphate [cytosol]
   Genes: k141_65_174

62. Acyl CoA dehydrogenase  nonanoyl CoA
   FAD + Nonanoyl CoA ⇌ FADH2 + Nona 2 enoyl CoA + 2 H+  (cytosol)
   Genes: k141_153_32

63. 3 hydroxyacyl CoA dehydratase  3 hydroxynonanoyl CoA
   H2O + Nona 2 enoyl CoA ⇌ 3 Hydroxynonanoyl CoA  (cytosol)
   Genes: k141_129_212 or k141_94_5

64. 3 hydroxyacyl CoA dehydrogenase  3 oxononaryl CoA
   3 Hydroxynonanoyl CoA + NAD+ → 3 Oxononanoyl CoA + H+ + NADH  (cytosol)
   Genes: k141_94_5

65. Acetyl CoA C acyltransferase  3 oxononaryl CoA
   3 Oxononanoyl CoA + CoA → Acetyl-CoA + Heptanoyl-COA  (cytosol)
   Genes: k141_111_28 or k141_94_6

66. Fatty acid CoA thioesterase  nonanoate
   H2O + Nonanoyl CoA → CoA + H+ + Nonanoate  (cytosol)
   Genes: k141_167_42

67. Fatty acid  CoA ligase  nonanoic acid
   ATP + CoA + Nonanoate → AMP + Nonanoyl CoA + Diphosphate  (cytosol)
   Genes: k141_65_174

68. Fatty acid  CoA ligase  Phenyl decanoate transport via vectoral Co A coupling
   ATP [cytosol] + CoA [cytosol] + H+ [periplasm] + 10 Phenyldecanoic acid [periplasm] → AMP [cytosol] + H+ [cytosol] + Phenyl Decanoyl CoA Phe C100CoA [cytosol] + Diphosphate [cytosol]
   Genes: k141_65_174

69. Acyl CoA dehydrogenase  Phenyldecanoyl CoA
   FAD + Phenyl Decanoyl CoA Phe C100CoA + 2 H+ ⇌ FADH2 + Phenyl deca 2 enoyl CoA  (cytosol)
   Genes: k141_153_32

70. 3 hydroxyacyl CoA dehydratase  3 hydroxyphenyldecanoyl CoA
   H2O + Phenyl deca 2 enoyl CoA ⇌ 3 Hydroxyphenyldecanoyl CoA  (cytosol)
   Genes: k141_129_212 or k141_94_5

71. 3 hydroxyacyl CoA dehydrogenase  3 oxophenydecanoyl CoA
   3 Hydroxyphenyldecanoyl CoA + NAD+ → 3 Oxophenyldecanoyl CoA + H+ + NADH  (cytosol)
   Genes: k141_94_5

72. Acetyl CoA C acyltransferase  3 oxophenyldecanoyl CoA
   3 Oxophenyldecanoyl CoA + CoA → Acetyl-CoA + Phenyl Octanoyl CoA Phe C80CoA  (cytosol)
   Genes: k141_94_6

73. Acyl CoA dehydrogenase  Phenyloctanoyl CoA
   FAD + Phenyl Octanoyl CoA Phe C80CoA + 2 H+ ⇌ FADH2 + Phenyl octa 2 enoyl CoA  (cytosol)
   Genes: k141_153_32

74. 3 hydroxyacyl CoA dehydratase  3 hydroxyphenyloctanoyl CoA
   H2O + Phenyl octa 2 enoyl CoA ⇌ 3 Hydroxyphenyloctanoyl CoA  (cytosol)
   Genes: k141_129_212 or k141_94_5

75. 3 hydroxyacyl CoA dehydrogenase  3 oxophenyoctanoyl CoA
   3 Hydroxyphenyloctanoyl CoA + NAD+ → 3 Oxophenyloctanoyl CoA + H+ + NADH  (cytosol)
   Genes: k141_94_5

76. Acetyl CoA C acyltransferase  3 oxophenyloctanoyl CoA
   3 Oxophenyloctanoyl CoA + CoA → Acetyl-CoA + Phenyl Hexanoyl CoA Phe C160CoA  (cytosol)
   Genes: k141_94_6

77. Acyl CoA dehydrogenase  Phenylhexanoyl CoA
   FAD + Phenyl Hexanoyl CoA Phe C160CoA + 2 H+ ⇌ FADH2 + Phenyl hexa 2 enoyl CoA  (cytosol)
   Genes: k141_153_32

78. 3 hydroxyacyl CoA dehydratase  3 hydroxyphenylhexanoyl CoA
   H2O + Phenyl hexa 2 enoyl CoA ⇌ 3 Hydroxyphenylhexanoyl CoA  (cytosol)
   Genes: k141_129_212 or k141_94_5

79. 3 hydroxyacyl CoA dehydrogenase  3 oxophenyhexanoyl CoA
   3 Hydroxyphenylhexanoyl CoA + NAD+ → 3 Oxophenylhexanoyl CoA + H+ + NADH  (cytosol)
   Genes: k141_94_5

80. Acetyl CoA C acyltransferase  3 oxophenylhexanoyl CoA
   3 Oxophenylhexanoyl CoA + CoA → Acetyl-CoA + 4 Phenyl butyryl CoA Phe C4CoA  (cytosol)
   Genes: k141_94_6

81. Acyl CoA dehydrogenase  Phenylbutyryl CoA
   FAD + 4 Phenyl butyryl CoA Phe C4CoA + 2 H+ ⇌ FADH2 + 4 Phenyl but 2 enoyl CoA  (cytosol)
   Genes: k141_153_32

82. 3 hydroxyacyl CoA dehydratase  3 hydroxyphenylbutyryl CoA
   H2O + 4 Phenyl but 2 enoyl CoA ⇌ 3 Hydroxyphenylbutanoyl CoA  (cytosol)
   Genes: k141_129_212 or k141_94_5

83. 3 hydroxyacyl CoA dehydrogenase  3 oxophenybutyryl CoA
   3 Hydroxyphenylbutanoyl CoA + NAD+ → 3 Oxophenylbutanoyl CoA + H+ + NADH  (cytosol)
   Genes: k141_94_5

84. Acetyl CoA C acyltransferase  3 oxophenylbutyryl CoA
   3 Oxophenylbutanoyl CoA + CoA → Acetyl-CoA + Phenylacetyl-CoA  (cytosol)
   Genes: k141_94_6

85. Fatty acid  CoA ligase  Phenyl pentanoate transport via vectoral Co A coupling
   ATP [cytosol] + CoA [cytosol] + H+ [periplasm] + 5 phenylvaleric acid [periplasm] → AMP [cytosol] + H+ [cytosol] + Diphosphate [cytosol] + Phenyl Pentanoyl CoA Phe C50CoA [cytosol]
   Genes: k141_65_174

86. Acyl CoA dehydrogenase  Phenylpentanoyl CoA
   FAD + Phenyl Pentanoyl CoA Phe C50CoA + 2 H+ ⇌ FADH2 + Phenyl pent 2 enoyl CoA  (cytosol)
   Genes: k141_153_32

87. 3 hydroxyacyl CoA dehydratase  3 hydroxyphenylpentanoyl CoA
   H2O + Phenyl pent 2 enoyl CoA ⇌ 3 Hydroxyphenylpentanoyl CoA  (cytosol)
   Genes: k141_129_212 or k141_94_5

88. 3 hydroxyacyl CoA dehydrogenase  3 oxophenypentanoyl CoA
   3 Hydroxyphenylpentanoyl CoA + NAD+ → 3 Oxophenylpentanoyl CoA + H+ + NADH  (cytosol)
   Genes: k141_94_5

89. Acetyl CoA C acyltransferase  3 oxophenylpentaoyl CoA
   3 Oxophenylpentanoyl CoA + CoA → Acetyl-CoA + 3 Phenyl propionyl CoA Phe C30 CoA  (cytosol)
   Genes: k141_94_6

90. Acyl CoA dehydrogenase  Phenylpropionyl CoA
   FAD + 3 Phenyl propionyl CoA Phe C30 CoA + 2 H+ ⇌ Cinnamoyl CoA + FADH2  (cytosol)
   Genes: k141_153_32

91. Cinnamoyl CoA Hydrolase
   Cinnamoyl CoA + H2O → Trans-Cinnamate + CoA + H+  (cytosol)

92. Fatty acid  CoA ligase  Phenyl hexanoate transport via vectoral Co A coupling
   ATP [cytosol] + CoA [cytosol] + H+ [periplasm] + 6 Phenylhexanoic acid [periplasm] → AMP [cytosol] + H+ [cytosol] + Phenyl Hexanoyl CoA Phe C160CoA [cytosol] + Diphosphate [cytosol]
   Genes: k141_65_174

93. Fatty acid  CoA ligase  Phenyl heptanoate transport via vectoral Co A coupling
   ATP [cytosol] + CoA [cytosol] + H+ [periplasm] + 7 Phenylheptanoic acid [periplasm] → AMP [cytosol] + H+ [cytosol] + Phenyl Heptanoyl CoA Phe C70CoA [cytosol] + Diphosphate [cytosol]
   Genes: k141_65_174

94. Acyl CoA dehydrogenase  Phenylheptanoyl CoA
   FAD + Phenyl Heptanoyl CoA Phe C70CoA + 2 H+ ⇌ FADH2 + Phenyl hepta 2 enoyl CoA  (cytosol)
   Genes: k141_153_32

95. 3 hydroxyacyl CoA dehydratase  3 hydroxyphenylheptanoyl CoA
   H2O + Phenyl hepta 2 enoyl CoA ⇌ 3 Hydroxyphenylheptanoyl CoA  (cytosol)
   Genes: k141_129_212 or k141_94_5

96. 3 hydroxyacyl CoA dehydrogenase  3 oxophenyheptanoyl CoA
   3 Hydroxyphenylheptanoyl CoA + NAD+ → 3 Oxophenylheptanoyl CoA + H+ + NADH  (cytosol)
   Genes: k141_94_5

97. Acetyl CoA C acyltransferase  3 oxophenylheptanoyl CoA
   3 Oxophenylheptanoyl CoA + CoA → Acetyl-CoA + Phenyl Pentanoyl CoA Phe C50CoA  (cytosol)
   Genes: k141_94_6

98. Fatty acid  CoA ligase  Phenyl octanoate transport via vectoral Co A coupling
   ATP [cytosol] + CoA [cytosol] + H+ [periplasm] + 8 Phenyloctanoic acid [periplasm] → AMP [cytosol] + H+ [cytosol] + Phenyl Octanoyl CoA Phe C80CoA [cytosol] + Diphosphate [cytosol]
   Genes: k141_65_174

99. Fatty acid  CoA ligase  Phenyl nonanoate transport via vectoral Co A coupling
   ATP [cytosol] + CoA [cytosol] + H+ [periplasm] + 9 Phenylnonanoic acid [periplasm] → AMP [cytosol] + H+ [cytosol] + Phenyl nonanoyl CoA Phe C90CoA [cytosol] + Diphosphate [cytosol]
   Genes: k141_65_174

100. Acyl CoA dehydrogenase  Phenylnonanoyl CoA
   FAD + Phenyl nonanoyl CoA Phe C90CoA + 2 H+ ⇌ FADH2 + Phenyl nona 2 enoyl CoA  (cytosol)
   Genes: k141_153_32

101. 3 hydroxyacyl CoA dehydratase  3 hydroxyphenylnonanoyl CoA
   H2O + Phenyl nona 2 enoyl CoA ⇌ 3 Hydroxyphenylnonanoyl CoA  (cytosol)
   Genes: k141_129_212 or k141_94_5

102. 3 hydroxyacyl CoA dehydrogenase  3 oxophenynonanoyl CoA
   3 Hydroxyphenylnonanoyl CoA + NAD+ → 3 Oxophenylnonanoyl CoA + H+ + NADH  (cytosol)
   Genes: k141_94_5

103. Acetyl CoA C acyltransferase  3 oxophenylnonanoyl CoA
   3 Oxophenylnonanoyl CoA + CoA → Acetyl-CoA + Phenyl Heptanoyl CoA Phe C70CoA  (cytosol)
   Genes: k141_94_6

104. Fatty acid  CoA ligase  6 acetylthiohexanoate transport via vectoral Co A coupling
   6 acetylthiohexanoic acid [periplasm] + ATP [cytosol] + CoA [cytosol] + H+ [periplasm] → 6 Acetylthiohexanoyl CoA [cytosol] + AMP [cytosol] + H+ [cytosol] + Diphosphate [cytosol]
   Genes: k141_65_174

105. Acyl CoA dehydrogenase  6 acetylthiohexanoyl CoA
   6 Acetylthiohexanoyl CoA + FAD + 2 H+ ⇌ 6 acetylthiohex 2 enoyl CoA + FADH2  (cytosol)
   Genes: k141_153_32

106. 3 hydroxyacyl CoA dehydratase  3 hydroxy 6 acetylthiohexanoyl CoA
   6 acetylthiohex 2 enoyl CoA + H2O ⇌ 3 Hydroxy 6 acetylthiohexanoyl CoA  (cytosol)
   Genes: k141_129_212 or k141_94_5

107. 3 hydroxyacyl CoA dehydrogenase  3 oxo 6acetylthiohexanoyl CoA
   3 Hydroxy 6 acetylthiohexanoyl CoA + NAD+ → 3 Oxo 6 acetylthiohexanoyl CoA + H+ + NADH  (cytosol)
   Genes: k141_94_5

108. Acetyl CoA C acyltransferase  3 oxo 6 acetylthiohexanoyl CoA
   3 Oxo 6 acetylthiohexanoyl CoA + CoA → 4 Acetylthiobutanoyl CoA + Acetyl-CoA  (cytosol)
   Genes: k141_111_28 or k141_94_6

109. Acyl CoA dehydrogenase  4 acetylthiobutanoyl CoA
   4 Acetylthiobutanoyl CoA + FAD + 2 H+ ⇌ 4 acetylthiobut 2 enoyl CoA + FADH2  (cytosol)
   Genes: k141_153_32

110. 3 hydroxyacyl CoA dehydratase  3 hydroxy 4 acetylthiobutanoyl CoA
   4 acetylthiobut 2 enoyl CoA + H2O ⇌ 3 Hydroxy 4 acetylthiobutanyl CoA  (cytosol)
   Genes: k141_129_212 or k141_94_5

111. 3 hydroxyacyl CoA dehydrogenase  3 oxo  11Z  octadecenyl CoA
   3 hydroxy 11Z octadecenyl CoA + NAD+ → 3 oxo 11Z octadecenyl CoA + H+ + NADH  (cytosol)
   Genes: k141_94_5

112. Acetyl CoA C acyltransferase  cis hexadec 9 enoyl CoA
   3 oxo 11Z octadecenyl CoA + CoA → Acetyl-CoA + Hexadecenoyl-CoA (n-C16:1CoA)  (cytosol)
   Genes: k141_111_28 or k141_94_6

113. 3 hydroxyacyl CoA dehydrogenase  3 oxo  9Z  hexadecenyl CoA
   S 3 hydroxy 9Z hexadecenyl CoA + NAD+ → 3 oxo 9Z hexadecenyl CoA + H+ + NADH  (cytosol)
   Genes: k141_94_5

114. Acetyl CoA C acyltransferase  cis tetradec 7 enoyl CoA
   3 oxo 9Z hexadecenyl CoA + CoA → Acetyl-CoA + Tetradecenoyl-CoA (n-C14:1CoA)  (cytosol)
   Genes: k141_111_28 or k141_94_6

115. 3 hydroxyacyl CoA dehydrogenase  3 oxo  7Z  tetradecenyl CoA
   S 3 hydroxy 7Z tetradecenyl CoA + NAD+ → 3 oxo 7Z tetradecenyl CoA + H+ + NADH  (cytosol)
   Genes: k141_94_5

116. Acetyl CoA C acyltransferase  cis dodedec 5 enoyl CoA  C121d5
   3 oxo 7Z tetradecenyl CoA + CoA → Acetyl-CoA + Cis dodedec 5 enoyl CoA  (cytosol)
   Genes: k141_111_28 or k141_94_6

117. 3 hydroxyacyl CoA dehydrogenase  3 oxo  5Z  dodedecenyl CoA
   S 3 hydroxy 5Z dodedecenyl CoA + NAD+ → 3 oxo 5Z dodedecenyl CoA + H+ + NADH  (cytosol)
   Genes: k141_94_5

118. Acetyl CoA C acyltransferase  cis dec 3 enoyl CoA  C101d3
   3 oxo 5Z dodedecenyl CoA + CoA → Acetyl-CoA + 1-decanoyl-CoA  (cytosol)
   Genes: k141_111_28 or k141_94_6

119. Decenyl coa cis trans isomerization  cis dec 3 enoyl CoA
   1-decanoyl-CoA → Trans-Dec-2-enoyl-CoA + H+  (cytosol)
   Genes: k141_94_5

120. 3 hydroxyacyl CoA dehydrogenase  3 oxo  9Z  octadecenyl CoA
   S 3 hydroxy 9Z octadecenyl CoA + NAD+ → 3 oxo 9Z octadecenyl CoA + H+ + NADH  (cytosol)
   Genes: k141_94_5

121. Acetyl CoA C acyltransferase  cis hexadec 7 enoyl CoA
   3 oxo 9Z octadecenyl CoA + CoA → Acetyl-CoA + Cis hexadec 7 enoyl CoA  (cytosol)
   Genes: k141_111_28 or k141_94_6

122. 3 hydroxyacyl CoA dehydrogenase  3 oxo  7Z  hexadecenyl CoA
   S 3 hydroxy 7Z hexadecenyl CoA + NAD+ → 3 oxo 7Z hexadecenyl CoA + H+ + NADH  (cytosol)
   Genes: k141_94_5

123. Acetyl CoA C acyltransferase  cis tetradec 5 enoyl CoA
   3 oxo 7Z hexadecenyl CoA + CoA → Acetyl-CoA + Cis tetradec 5 enoyl CoATetradecenoyl CoA n C141d5CoA  (cytosol)
   Genes: k141_111_28 or k141_94_6

124. 3 hydroxyacyl CoA dehydrogenase  3 oxo  5Z  tetradecenyl CoA
   3-hydroxy-(5Z)-dodecenoyl-CoA + NAD+ → 3 oxo 5Z tetradecenyl CoA + H+ + NADH  (cytosol)
   Genes: k141_94_5

125. Acetyl CoA C acyltransferase  cis dodedec 3 enoyl CoA  C121d3
   3 oxo 5Z tetradecenyl CoA + CoA → Acetyl-CoA + Cis dodedec 3 enoyl CoAdodedecenoyl CoA n C121d3CoA  (cytosol)
   Genes: k141_111_28 or k141_94_6

126. Dodecenyl coa cis trans isomerization  cis dodec 3 enoyl CoA
   Cis dodedec 3 enoyl CoAdodedecenoyl CoA n C121d3CoA → Trans-Dodec-2-enoyl-CoA  (cytosol)
   Genes: k141_94_5

127. 3 hydroxyacyl CoA dehydrogenase  3 oxo  6Z  octadecenyl CoA
   S 3 hydroxy 6Z octadecenyl CoA + NAD+ → 3 oxo 6Z octadecenyl CoA + H+ + NADH  (cytosol)
   Genes: k141_94_5

128. Acetyl CoA C acyltransferase  cis hexadec 4 enoyl CoA
   3 oxo 6Z octadecenyl CoA + CoA → Acetyl-CoA + Cis hexadec 4 enoyl CoA  (cytosol)
   Genes: k141_111_28 or k141_94_6

129. 3 hydroxyacyl CoA dehydrogenase  3 oxo  4Z  hexadecenyl CoA
   S 3 hydroxy 4Z hexadecenyl CoA + NAD+ → 3 oxo 4Z hexadecenyl CoA + H+ + NADH  (cytosol)
   Genes: k141_94_5

130. Acetyl CoA C acyltransferase  cis tetradec 2 enoyl CoA
   3 oxo 4Z hexadecenyl CoA + CoA → Acetyl-CoA + Cis tetradec 2 enoyl CoATetradecenoyl CoA n C141 2Z CoA  (cytosol)
   Genes: k141_111_28 or k141_94_6

131. Cis trans enoyl CoA isomerase  cis tetradec 2 enoyl CoA
   Cis tetradec 2 enoyl CoATetradecenoyl CoA n C141 2Z CoA ⇌ Trans-Tetradec-2-enoyl-CoA  (cytosol)

132. 3 hydroxyacyl CoA dehydrogenase  3 oxo  9Z 12Z  octadec dienyl CoA
   S 3 hydroxy 9Z 12Z octadecedienyl CoA + NAD+ → 3 oxo 9Z 12Z octadec dienyl CoA + H+ + NADH  (cytosol)
   Genes: k141_94_5

133. Acetyl CoA C acyltransferase  cis cis hexadec 7 10 dienoyl CoA
   3 oxo 9Z 12Z octadec dienyl CoA + CoA → Acetyl-CoA + Cis cis hexadec 7 10 dienoyl CoA  (cytosol)
   Genes: k141_111_28 or k141_94_6

134. 3 hydroxyacyl CoA dehydrogenase  3 oxo  7Z 10Z  hexadec dienyl CoA
   3-hydroxy-(7Z,10Z)-hexadecadienoyl-CoA + NAD+ → 3-oxo-(7Z,10Z)-hexadecadienoyl-CoA + H+ + NADH  (cytosol)
   Genes: k141_94_5

135. Acetyl CoA C acyltransferase  cis cis tetradec 5 8 dienoyl CoA
   3-oxo-(7Z,10Z)-hexadecadienoyl-CoA + CoA → Acetyl-CoA + Cis cis tetradec 5 8 dienoyl CoA  (cytosol)
   Genes: k141_111_28 or k141_94_6

136. 3 hydroxyacyl CoA dehydrogenase  3 oxo  5Z 8Z  tetradec dienyl CoA
   S 3 hydroxy 5Z 8Z tetradecedienyl CoA + NAD+ → 3 oxo 5Z 8Z tetradec dienyl CoA + H+ + NADH  (cytosol)
   Genes: k141_94_5

137. Acetyl CoA C acyltransferase  cis cis dodedec 3 6 dienoyl CoA
   3 oxo 5Z 8Z tetradec dienyl CoA + CoA → Acetyl-CoA + Cis cis dodedec 3 6 dienoyl CoA  (cytosol)
   Genes: k141_111_28 or k141_94_6

138. Cis trans isomerization  cis trans isomerization  3Z 6Z dodec dienoyl CoA
   Cis cis dodedec 3 6 dienoyl CoA → Trans cis dodedec 2 6 dienoyl CoA  (cytosol)
   Genes: k141_94_5

139. 3 hydroxyacyl CoA dehydrogenase  3 oxo  6Z  dodedecenyl CoA
   S 3 hydroxy 6Z dodedecenyl CoA + NAD+ → 3 oxo 6Z dodedecenyl CoA + H+ + NADH  (cytosol)
   Genes: k141_94_5

140. Acetyl CoA C acyltransferase  4 cis decenoyl CoA
   3 oxo 6Z dodedecenyl CoA + CoA → Acetyl-CoA + 4 cis decenoyl CoA  (cytosol)
   Genes: k141_111_28 or k141_94_6

141. 3 hydroxyacyl CoA dehydrogenase  3 oxo  4Z  decenyl CoA
   3 Hydroxy 4Z decenoyl CoA + NAD+ → 3 oxo 4Z decenoyl CoA + H+ + NADH  (cytosol)
   Genes: k141_94_5

Genes: k141_94_5, k141_80_46, k141_153_32, k141_129_212, k141_167_42, k141_136_77, k141_65_174, k141_86_26, k141_136_96, k141_76_16, k141_136_35, k141_90_65, k141_111_28, k141_94_6

Subsystem: Fatty Acid Metabolism